Cardiolipin Biosynthesis CL(i-15:0/i-16:0/i-16:0/18:2(9Z,11Z)) (PW545696)

Organism: Mus musculus
Category: Metabolic
Propagated by homology from PW465906

Summary:
Cardiolipin (CL) is an important component of the inner mitochondrial membrane where it constitutes about 20% of the total lipid composition. It is essential for the optimal function of numerous enzymes that are involved in mitochondrial energy metabolism (Wikipedia). Cardiolipin biosynthesis occurs mainly in the mitochondria, but there also exists an alternative synthesis route for CDP-diacylglycerol that takes place in the endoplasmic reticulum. This second route may supplement this pathway. All membrane-localized enzymes are coloured dark green in the image. First, dihydroxyacetone phosphate (or glycerone phosphate) from glycolysis is used by the cytosolic enzyme glycerol-3-phosphate dehydrogenase [NAD(+)] to synthesize sn-glycerol 3-phosphate. Second, the mitochondrial outer membrane enzyme glycerol-3-phosphate acyltransferase esterifies an acyl-group to the sn-1 position of sn-glycerol 3-phosphate to form 1-acyl-sn-glycerol 3-phosphate (lysophosphatidic acid or LPA). Third, the enzyme 1-acyl-sn-glycerol-3-phosphate acyltransferase converts LPA into phosphatidic acid (PA or 1,2-diacyl-sn-glycerol 3-phosphate) by esterifying an acyl-group to the sn-2 position of the glycerol backbone. PA is then transferred to the inner mitochondrial membrane to continue cardiolipin synthesis. Fourth, magnesium-dependent phosphatidate cytidylyltransferase catalyzes the conversion of PA into CDP-diacylglycerol. Fifth, CDP-diacylglycerol--glycerol-3-phosphate 3-phosphatidyltransferase synthesizes phosphatidylglycerophosphate (PGP). Sixth, phosphatidylglycerophosphatase and protein-tyrosine phosphatase dephosphorylates PGP to form phosphatidylglycerol (PG). Last, cardiolipin synthase catalyzes the synthesis of cardiolipin by transferring a phosphatidyl group from a second CDP-diacylglycerol to PG. It requires a divalent metal cation cofactor.

Reactions among these elements:
1. Dihydroxyacetone phosphate + NADH => Glycerol 3-phosphate + NAD; enzyme: Glycerol-3-phosphate dehydrogenase [NAD(+)], cytoplasmic (Gpd1)
2. Isopentadecanoyl-CoA + Glycerol 3-phosphate => Coenzyme A + LysoPA(i-15:0/0:0); enzyme: Glycerol-3-phosphate acyltransferase

Proteins:
Glycerol-3-phosphate dehydrogenase [NAD(+)], cytoplasmic (Gpd1, P13707); Glycerol-3-phosphate dehydrogenase [NAD(+)], cytoplasmic (Gpd1, Q5DTS5); 1-Acyl-sn-glycerol-3-phosphate acyltransferase epsilon (Agpat5, Q9D1E8); 1-acyl-sn-glycerol-3-phosphate acyltransferase epsilon (Agpat5, Q8CGN6); Phosphatidate cytidylyltransferase 2 (Cds2, Q99L43); Phosphatidate cytidylyltransferase 2 (Cds2, Q6NSU1); CDP-diacylglycerol--glycerol-3-phosphate 3-phosphatidyltransferase, mitochondrial (Pgs1, Q8BHF7); CDP-diacylglycerol--glycerol-3-phosphate 3-phosphatidyltransferase, mitochondrial (Pgs1, Q8R4R7); Phosphatidylglycerophosphatase and protein-tyrosine phosphatase 1 (Ptpmt1, Q66GT5); Phosphatidylglycerophosphatase and protein-tyrosine phosphatase 1 (Ptpmt1, Q9D622); Glycerol-3-phosphate acyltransferase; Cardiolipin synthase

Genes in the diagram:
Gpam, Crls1

Metabolites:
CDP-DG(i-15:0/i-16:0); CDP-DG(i-16:0/18:2(9Z,11Z)); Coenzyme A; Cytidine monophosphate; Cytidine triphosphate; Dihydroxyacetone phosphate; Glycerol 3-phosphate; Hydrogen Ion; Isohexadecanoyl-CoA; Isopentadecanoyl-CoA; LysoPA(i-15:0/0:0); NAD; NADH; PG(16:0/16:0); Phosphate; Pyrophosphate; Water